Cardiolipin Biosynthesis CL(8:0/19:0/i-20:0/i-21:0) (SMP0327824)

Organism: Mus musculus
Category: Metabolite Pathway / Metabolic

Summary:
Cardiolipin (CL) is an important component of the inner mitochondrial membrane where it constitutes about 20% of the total lipid composition. It is essential for the optimal function of numerous enzymes that are involved in mitochondrial energy metabolism (Wikipedia). Cardiolipin biosynthesis occurs mainly in the mitochondria, but there also exists an alternative synthesis route for CDP-diacylglycerol that takes place in the endoplasmic reticulum. This second route may supplement this pathway. All membrane-localized enzymes are coloured dark green in the image. First, dihydroxyacetone phosphate (or glycerone phosphate) from glycolysis is used by the cytosolic enzyme glycerol-3-phosphate dehydrogenase [NAD(+)] to synthesize sn-glycerol 3-phosphate. Second, the mitochondrial outer membrane enzyme glycerol-3-phosphate acyltransferase esterifies an acyl-group to the sn-1 position of sn-glycerol 3-phosphate to form 1-acyl-sn-glycerol 3-phosphate (lysophosphatidic acid or LPA). Third, the enzyme 1-acyl-sn-glycerol-3-phosphate acyltransferase converts LPA into phosphatidic acid (PA or 1,2-diacyl-sn-glycerol 3-phosphate) by esterifying an acyl-group to the sn-2 position of the glycerol backbone. PA is then transferred to the inner mitochondrial membrane to continue cardiolipin synthesis. Fourth, magnesium-dependent phosphatidate cytidylyltransferase catalyzes the conversion of PA into CDP-diacylglycerol. Fifth, CDP-diacylglycerol--glycerol-3-phosphate 3-phosphatidyltransferase synthesizes phosphatidylglycerophosphate (PGP). Sixth, phosphatidylglycerophosphatase and protein-tyrosine phosphatase dephosphorylates PGP to form phosphatidylglycerol (PG). Last, cardiolipin synthase catalyzes the synthesis of cardiolipin by transferring a phosphatidyl group from a second CDP-diacylglycerol to PG. It requires a divalent metal cation cofactor.

References:
PMID 3027100, PMID 3755721, PMID 3015943, PMID 1721057, PMID 16682971, PMID 16141072